Palmitate Biosynthesis (SMP0392786)

Organism: Escherichia coli O6:H1 (strain CFT073 / ATCC 700928 / UPEC)
Category: Metabolite Pathway / Metabolic

Description:
Palmitate is synthesized by stepwise condensation of C2 units to a growing acyl chain. Each elongation cycle results in the addition of two carbons to the acyl chain, and consists of four separate reactions. The pathway starts with acetyl-CoA interacting with hydrogen carbonate through an ATP driven acetyl-CoA carboxylase resulting in a phosphate, an ADP , a hydrogen ion and a malonyl-CoA. The latter compound interacts with a holo-[acp] through a malonyl-CoA-ACP transacylase resulting in a CoA and a malonyl-[acp]. This compound interacts with hydrogen ion, acetyl-CoA through a KASIII resulting in a CoA, carbon dioxide and an acetoacetyl-[acp]. The latter compound interacts with a hydrogen ion through a NADPH driven 3-oxoacyl-[acyl-carrier-protein] reductase resulting in an NADP and a (R) 3-Hydroxybutanoyl-[acp](1). This compound is then dehydrated by a 3-hydroxyacyl-[acyl-carrier-protein] dehydratase resulting in the release of water and a crotonyl-[acp](2). The crotonyl-[acp] interacts with a hydrogen ion through a NADH enoyl-[acyl-carrier-protein] reductase(NAD) resulting in NAD and a butyryl-[acp](3). The butyryl-[acp] interacts with a hydrogen ion, a malonyl-[acp] through a KASI resulting in a holo-[acp],carbon dioxide and a 3-oxo-hexanoyl-[acp](4). The 3-oxo-hexanoyl-[acp] interacts with a hydrogen ion through a NADPH driven 3-oxoacyl-[acyl-carrier-protein] reductase resulting in an NADP and a (R) 3-Hydroxyhexanoyl-[acp](1). This compound is then dehydrated by a 3-hydroxyacyl-[acyl-carrier-protein] dehydratase resulting in the release of water and a trans hex-2-enoyl-[acp](2). The trans hex-2-enoyl-[acp] interacts with a hydrogen ion through a NADH enoyl-[acyl-carrier-protein] reductase(NAD) resulting in NAD and a hexanoyl-[acp](3). The hexanoyl-[acp] interacts with a hydrogen ion, a malonyl-[acp] through a KASI resulting in a holo-[acp],carbon dioxide and a 3-oxo-octanoyl-[acp](4). The 3-oxo-octanoyl-[acp] interacts with a hydrogen ion through a NADPH driven 3-oxoacyl-[acyl-carrier-protein] reductase resulting in an NADP and a (R) 3-Hydroxyoctanoyl-[acp](1). This compound is then dehydrated by a 3-hydroxyacyl-[acyl-carrier-protein] dehydratase resulting in the release of water and a trans oct-2-enoyl-[acp](2). The trans oct-2-enoyl-[acp] interacts with a hydrogen ion through a NADH enoyl-[acyl-carrier-protein] reductase(NAD) resulting in NAD and a octanoyl-[acp](3). The octanoyl-[acp] interacts with a hydrogen ion, a malonyl-[acp] through a KASI resulting in a holo-[acp],carbon dioxide and a 3-oxo-decanoyl-[acp](4). The 3-oxo-decanoyl-[acp] interacts with a hydrogen ion through a NADPH driven 3-oxoacyl-[acyl-carrier-protein] reductase resulting in an NADP and a (R) 3-Hydroxydecanoyl-[acp](1). This compound is then dehydrated by a 3-hydroxyacyl-[acyl-carrier-protein] dehydratase resulting in the release of water and a trans-delta2-decenoyl-[acp](2). The a trans-delta2-decenoyl-[acp] interacts with a hydrogen ion through a NADH enoyl-[acyl-carrier-protein] reductase(NAD) resulting in NAD and a decanoyl-[acp](3). The decanoyl-[acp] interacts with a malonyl-[acp] through a KASI resulting in a holo-[acp],carbon dioxide and a 3-oxo-dodecanoyl-[acp](4). The 3-oxo-dodecanoyl-[acp ]interacts with a hydrogen ion through a NADPH driven 3-oxoacyl-[acyl-carrier-protein] reductase resulting in an NADP and a (R) 3-Hydroxydodecanoyl-[acp](1). This compound is then dehydrated by a 3-hydroxyacyl-[acyl-carrier-protein] dehydratase resulting in the release of water and a trans dodec-2-enoyl-[acp](2). The trans dodec-2-enoyl-[acp] interacts with a hydrogen ion through a NADH enoyl-[acyl-carrier-protein] reductase(NAD) resulting in NAD and a dodecanoyl-[acp](3). This compound can either react with water spontaneously resulting in a hydrogen ion, a holo-[acp] and a dodecanoic acid or it interacts with a hydrogen ion, a malonyl-[acp] through a KASI resulting in a holo-[acp],carbon dioxide and a 3-oxo-myristoyl-[acp](4). The 3-oxo-myristoyl-[acp] interacts with a hydrogen ion through a NADPH driven 3-oxoacyl-[acyl-carrier-protein] reductase resulting in an NADP and a (3R) 3-Hydroxymyristoyl-[acp](1). This compound is then dehydrated by a 3-hydroxyacyl-[acyl-carrier-protein] dehydratase resulting in the release of water and a trans tetradec-2-enoyl-[acp](2). This compound interacts with a hydrogen ion, through a NADH-driven KASI resulting in a NAD and a myristoyl-[acp]. Myristoyl-[acp] with a hydrogen ion, a malonyl-[acp] through a KASI resulting in a holo-[acp],carbon dioxide and a 3-oxo-palmitoyl-[acp](4). The 3-oxo-palmitoyl-[acp] interacts with a hydrogen ion through a NADPH driven 3-oxoacyl-[acyl-carrier-protein] reductase resulting in an NADP and a (3R) 3-Hydroxypalmitoyl-[acp](1). This compound is then dehydrated by a 3-hydroxyacyl-[acyl-carrier-protein] dehydratase resulting in the release of water and a trans hexadecenoyl-[acp](2). The trans hexadecenoyl-[acp] interacts with a hydrogen ion through a NADH enoyl-[acyl-carrier-protein] reductase(NAD) resulting in NAD and a palmitoyl-[acp](3). Palmitoyl then reacts with water spontaneously resulting in a hydrogen ion, a holo-[acp] and palmitic acid. No integral membrane protein required for long chain fatty acid uptake has been identified in E. coli. The transport of long chain fatty acids across the cytoplasmic membrane is dependent on fatty acyl-CoA synthetase. An energised membrane is necessary for fatty acid transport and it has been suggested that uncharged fatty acids flip across the inner membrane by diffusion.

References:
PMID 1355089, PMID 9339543, PMID 9278503, PMID 3040739